PlantCoreMetabolism v2.0.0 (corihart/Thesis_code): tetrahydrofolatebiosynthesisI
Organism: an organism or community that the file does not name
3 reactions.

1. DIHYDROFOLATEREDUCT-RXN:Dihydrofolate reductase, EC 1.5.1.3
   H+ + Dihydrofolate + NADPH → Tetrahydrofolate + NADP  (mitochondrion)

2. GART-RXN:Phosphoribosylglycinamide formyltransferase, EC 2.1.2.2
   10-FORMYL-THF + 0.42 5-PHOSPHO-RIBOSYL-GLYCINEAMIDE + 0.58 5-PHOSPHO-RIBOSYL-GLYCINEAMIDE → Tetrahydrofolate + 5-P-RIBOSYL-N-FORMYLGLYCINEAMIDE + 0.58 H+  (plastid)

3. METHENYLTHFCYCLOHYDRO-RXN:Methenyltetrahydrofolate cyclohydrolase, EC 3.5.4.9
   5-10-METHENYL-THF + H2O → 10-FORMYL-THF + H+  (cytoplasm)